One subsystem of genericHuman (SysBioChalmers/LiverCellMetabolismSimulation), a genome-scale metabolic model of Homo sapiens: 9 reactions and 4 genes.

1. HMR_3960, EC 1.15.1.1
   2 H+ + 2 O2- -> H2O2 + O2  (cytosol)
   Genes: SOD3 or SOD2 or SOD1

2. HMR_3980, EC 1.11.1.6
   2 H2O2 -> 2 H2O + O2  (cytosol)
   Genes: CAT

3. HMR_3982, EC 1.11.1.6
   2 H2O2 -> 2 H2O + O2  (mitochondrion)
   Genes: CAT

4. HMR_4767, EC 2.4.1.95
   bilirubin + bilirubin-bisglucuronoside -> 2 bilirubin-monoglucuronoside  (endoplasmic reticulum)

5. HMR_6608
   hydroxide <-> hydroxyl radical  (cytosol)

6. HMR_8409, EC 1.15.1.1
   2 H+ + 2 O2- -> H2O2 + O2  (compartment s)
   Genes: SOD3

7. HMR_8410, EC 1.15.1.1
   2 H+ + 2 O2- -> H2O2 + O2  (mitochondrion)
   Genes: SOD2

8. HMR_8413, EC 1.15.1.1
   2 H+ + 2 O2- -> H2O2 + O2  (nucleus)
   Genes: SOD1

9. HMR_8415, EC 1.15.1.1
   2 H+ + 2 O2- -> H2O2 + O2  (compartment p)
   Genes: SOD1

Genes: SOD3, SOD2, SOD1, CAT

Subsystem: ROS detoxification